bin26.mdl (vicru93/Community-scale-metabolic-modelling-in-AD): Coenzyme B Biosynthesis
Organism: an organism or community that the file does not name
3 reactions.
The model file names no subsystems; reactions are grouped by the subsystem or pathway that their identifiers have in BiGG, VMH, KEGG or MetaCyc, so a group may be only a fragment of its pathway.

- NAD + (-)threo-iso(homo)3citrate → 2-oxooctanedioic acid + NADH + CO2 in the cytosol. threo-iso(homo)3citrate dehydrogenase, no gene assigned.
- H+ + 2-oxooctanedioic acid → CO2 + 7-oxoheptanoic acid in the cytosol. alpha-ketosubmerate decarboxylase, no gene assigned.
- 7-oxoheptanoic acid + NADH + H+ + L-Cysteine → 7-mercaptoheptanoic acid + NAD + L-Serine in the cytosol. 7-mercaptoheptanoate synthase, no gene assigned.